Cardiolipin Biosynthesis CL(i-13:0/a-13:0/i-17:0/i-15:0) (SMP0055470, PW056387)

Organism: Homo sapiens
Category: Disease

Summary
Cardiolipin (CL) is an important component of the inner mitochondrial membrane where it constitutes about 20% of the total lipid composition. It is essential for the optimal function of numerous enzymes that are involved in mitochondrial energy metabolism. (Wikipedia) Cardiolipin biosynthesis occurs mainly in the mitochondria, but there also exists an alternative synthesis route for CDP-diacylglycerol that takes place in the endoplasmic reticulum. This second route may supplement this pathway. All membrane-localized enzymes are coloured dark green in the image. First, dihydroxyacetone phosphate (or glycerone phosphate) from glycolysis is used by the cytosolic enzyme glycerol-3-phosphate dehydrogenase [NAD(+)] to synthesize sn-glycerol 3-phosphate. Second, the mitochondrial outer membrane enzyme glycerol-3-phosphate acyltransferase esterifies an acyl-group to the sn-1 position of sn-glycerol 3-phosphate to form 1-acyl-sn-glycerol 3-phosphate (lysophosphatidic acid or LPA). Third, the enzyme 1-acyl-sn-glycerol-3-phosphate acyltransferase converts LPA into phosphatidic acid (PA or 1,2-diacyl-sn-glycerol 3-phosphate) by esterifying an acyl-group to the sn-2 position of the glycerol backbone. PA is then transferred to the inner mitochondrial membrane to continue cardiolipin synthesis. Fourth, magnesium-dependent phosphatidate cytidylyltransferase catalyzes the conversion of PA into CDP-diacylglycerol. Fifth, CDP-diacylglycerol--glycerol-3-phosphate 3-phosphatidyltransferase synthesizes phosphatidylglycerophosphate (PGP). Sixth, phosphatidylglycerophosphatase and protein-tyrosine phosphatase dephosphorylates PGP to form phosphatidylglycerol (PG). Last, cardiolipin synthase catalyzes the synthesis of cardiolipin by transferring a phosphatidyl group from a second CDP-diacylglycerol to PG. It requires a divalent metal cation cofactor. Newly synthesized cardiolipins undergo remodeling, a process carried out by the enzyme tafazzin. A mutated tafazzin gene disrupts this post-synthetic remodeling and causes Barth syndrome (BTHS), an X-linked human disease (PMID: 16973164). BTHS patients seem to lack acyl specificity and consequently, many potential cardiolipin species can exist (PMID: 16226238).

Steps
1. NADH + Dihydroxyacetone phosphate + Hydrogen Ion => NAD + Glycerol 3-phosphate; catalysed by Glycerol-3-phosphate dehydrogenase [NAD(+)], cytoplasmic (GPD1)
2. Isotridecanoyl-CoA + Glycerol 3-phosphate => Coenzyme A + LPA(i-13:0/0:0); catalysed by Glycerol-3-phosphate acyltransferase 1, mitochondrial (GPAM)
3. Anteisotridecanoyl-CoA + LPA(i-13:0/0:0) => Coenzyme A + PA(i-13:0/a-13:0); catalysed by 1-acyl-sn-glycerol-3-phosphate acyltransferase epsilon (AGPAT5)
4. Cytidine triphosphate + PA(i-13:0/a-13:0) => CDP-DG(i-13:0/a-13:0) + Pyrophosphate; catalysed by Phosphatidate cytidylyltransferase 2 (CDS2); EC 2.7.7.41
5. CDP-DG(i-13:0/a-13:0) + Glycerol 3-phosphate => Cytidine monophosphate + PGP(i-13:0/a-13:0); catalysed by CDP-diacylglycerol--glycerol-3-phosphate 3-phosphatidyltransferase, mitochondrial (PGS1); EC 2.7.8.5
6. PGP(i-13:0/a-13:0) + Water => PG(i-13:0/a-13:0) + Phosphate; catalysed by Phosphatidylglycerophosphatase and protein-tyrosine phosphatase 1 (PTPMT1)
7. CDP-DG(i-17:0/i-15:0) + PG(i-13:0/a-13:0) => Cytidine monophosphate + CL(i-13:0/a-13:0/i-17:0/i-15:0); catalysed by Cardiolipin synthase (CRLS1)

Linked pathways
Glycolysis via Dihydroxyacetone phosphate

Proteins
Phosphatidate cytidylyltransferase 2 (CDS2, O95674); Cardiolipin synthase (CRLS1, Q9UJA2); CDP-diacylglycerol--glycerol-3-phosphate 3-phosphatidyltransferase, mitochondrial (PGS1, Q32NB8); Glycerol-3-phosphate acyltransferase 1, mitochondrial (GPAM, Q9HCL2); Glycerol-3-phosphate dehydrogenase [NAD(+)], cytoplasmic (GPD1, P21695); Phosphatidylglycerophosphatase and protein-tyrosine phosphatase 1 (PTPMT1, Q8WUK0); 1-acyl-sn-glycerol-3-phosphate acyltransferase epsilon (AGPAT5, Q9NUQ2)

Metabolites
Anteisotridecanoyl-CoA; CDP-DG(i-13:0/a-13:0); CDP-DG(i-17:0/i-15:0); CL(i-13:0/a-13:0/i-17:0/i-15:0); Coenzyme A; Cytidine monophosphate; Cytidine triphosphate; Dihydroxyacetone phosphate; Glycerol 3-phosphate; Hydrogen Ion; Isotridecanoyl-CoA; LPA(i-13:0/0:0); NAD; NADH; PA(i-13:0/a-13:0); PG(i-13:0/a-13:0); PGP(i-13:0/a-13:0); Phosphate; Pyrophosphate; Water

References
PMID 16678169, PMID 21173190, PMID 22409430, PMID 18238778, PMID 16460752, PMID 24549054, PMID 7772607, PMID 14702039, PMID 17974005